# Cardiolipin Biosynthesis CL(8:0/13:0/i-15:0/21:0) (SMP0305668)

Organism: Mus musculus
Category: Metabolite Pathway / Metabolic

## Reactions among these elements
1. Dihydroxyacetone phosphate + NADH => Glycerol 3-phosphate + NAD; catalysed by Glycerol-3-phosphate dehydrogenase [NAD(+)], cytoplasmic (Gpd1)
2. Octanoyl-CoA + Glycerol 3-phosphate => Coenzyme A + LysoPA(8:0/0:0); catalysed by Glycerol-3-phosphate acyltransferase (Gpam)
3. LysoPA(8:0/0:0) + Tridecanoyl-CoA => Coenzyme A + PA(8:0/13:0); catalysed by 1-Acyl-sn-glycerol-3-phosphate acyltransferase epsilon

## Proteins
Glycerol-3-phosphate dehydrogenase [NAD(+)], cytoplasmic (Gpd1, P13707); Glycerol-3-phosphate dehydrogenase [NAD(+)], cytoplasmic (Gpd1, Q5DTS5); 1-Acyl-sn-glycerol-3-phosphate acyltransferase epsilon (Agpat5, Q9D1E8); 1-acyl-sn-glycerol-3-phosphate acyltransferase epsilon (Agpat5, Q8CGN6); Phosphatidate cytidylyltransferase 2 (Cds2, Q99L43); Phosphatidate cytidylyltransferase 2 (Cds2, Q6NSU1); CDP-diacylglycerol--glycerol-3-phosphate 3-phosphatidyltransferase, mitochondrial (Pgs1, Q8BHF7); CDP-diacylglycerol--glycerol-3-phosphate 3-phosphatidyltransferase, mitochondrial (Pgs1, Q8R4R7); Phosphatidylglycerophosphatase and protein-tyrosine phosphatase 1 (Ptpmt1, Q66GT5); Phosphatidylglycerophosphatase and protein-tyrosine phosphatase 1 (Ptpmt1, Q9D622); Glycerol-3-phosphate acyltransferase; Cardiolipin synthase

## Genes in the diagram
Gpam, Crls1

## Metabolites
Coenzyme A; Cytidine monophosphate; Cytidine triphosphate; Dihydroxyacetone phosphate; Glycerol 3-phosphate; Hydrogen Ion; LysoPA(8:0/0:0); NAD; NADH; Octanoyl-CoA; PA(8:0/13:0); PG(16:0/16:0); Phosphate; Pyrophosphate; Tridecanoyl-CoA; Water

## Description
Cardiolipin (CL) is an important component of the inner mitochondrial membrane where it constitutes about 20% of the total lipid composition. It is essential for the optimal function of numerous enzymes that are involved in mitochondrial energy metabolism (Wikipedia). Cardiolipin biosynthesis occurs mainly in the mitochondria, but there also exists an alternative synthesis route for CDP-diacylglycerol that takes place in the endoplasmic reticulum. This second route may supplement this pathway. All membrane-localized enzymes are coloured dark green in the image. First, dihydroxyacetone phosphate (or glycerone phosphate) from glycolysis is used by the cytosolic enzyme glycerol-3-phosphate dehydrogenase [NAD(+)] to synthesize sn-glycerol 3-phosphate. Second, the mitochondrial outer membrane enzyme glycerol-3-phosphate acyltransferase esterifies an acyl-group to the sn-1 position of sn-glycerol 3-phosphate to form 1-acyl-sn-glycerol 3-phosphate (lysophosphatidic acid or LPA). Third, the enzyme 1-acyl-sn-glycerol-3-phosphate acyltransferase converts LPA into phosphatidic acid (PA or 1,2-diacyl-sn-glycerol 3-phosphate) by esterifying an acyl-group to the sn-2 position of the glycerol backbone. PA is then transferred to the inner mitochondrial membrane to continue cardiolipin synthesis. Fourth, magnesium-dependent phosphatidate cytidylyltransferase catalyzes the conversion of PA into CDP-diacylglycerol. Fifth, CDP-diacylglycerol--glycerol-3-phosphate 3-phosphatidyltransferase synthesizes phosphatidylglycerophosphate (PGP). Sixth, phosphatidylglycerophosphatase and protein-tyrosine phosphatase dephosphorylates PGP to form phosphatidylglycerol (PG). Last, cardiolipin synthase catalyzes the synthesis of cardiolipin by transferring a phosphatidyl group from a second CDP-diacylglycerol to PG. It requires a divalent metal cation cofactor.

## References
PMID 3027100, PMID 3755721, PMID 3015943, PMID 1721057, PMID 16682971, PMID 16141072